Sphingoglycolipid metabolism in Saccharomyces cerevisiae S288C
Subsystem of Model Exported from COBRA Toolbox (hongzhonglu/yeast_GEM_multi_omics_analysis), a genome-scale metabolic model of Saccharomyces cerevisiae S288C. It holds 13 reactions and 5 genes.

reaction | equation | compartment | EC | gene rule | PMID
MIPC synthase | GDP-alpha-D-mannose + inositol-P-ceramide A (C26) => GDP + H+ + mannosylinositol phosphorylceramide A (C26) | cytoplasm | - | (CSG2 [YBR036C] and CSH1 [YBR161W]) or (CSG2 [YBR036C] and SUR1 [YPL057C]) | -
MIPC synthase | GDP-alpha-D-mannose + inositol-P-ceramide B' (C24) => GDP + H+ + mannosylinositol phosphorylceramide B' (C24) | cytoplasm | - | (CSG2 [YBR036C] and CSH1 [YBR161W]) or (CSG2 [YBR036C] and SUR1 [YPL057C]) | -
MIPC synthase | GDP-alpha-D-mannose + inositol-P-ceramide B' (C26) => GDP + H+ + mannosylinositol phosphorylceramide B' (C26) | cytoplasm | - | (CSG2 [YBR036C] and CSH1 [YBR161W]) or (CSG2 [YBR036C] and SUR1 [YPL057C]) | -
MIPC synthase | GDP-alpha-D-mannose + inositol-P-ceramide B (C24) => GDP + H+ + mannosylinositol phosphorylceramide B (C24) | cytoplasm | - | (CSG2 [YBR036C] and CSH1 [YBR161W]) or (CSG2 [YBR036C] and SUR1 [YPL057C]) | -
MIPC synthase | GDP-alpha-D-mannose + inositol-P-ceramide B (C26) => GDP + H+ + mannosylinositol phosphorylceramide B (C26) | cytoplasm | - | (CSG2 [YBR036C] and CSH1 [YBR161W]) or (CSG2 [YBR036C] and SUR1 [YPL057C]) | -
MIPC synthase | GDP-alpha-D-mannose + inositol-P-ceramide C (C24) => GDP + H+ + mannosylinositol phosphorylceramide C (C24) | cytoplasm | - | (CSG2 [YBR036C] and CSH1 [YBR161W]) or (CSG2 [YBR036C] and SUR1 [YPL057C]) | -
MIPC synthase | GDP-alpha-D-mannose + inositol-P-ceramide D (C24) => GDP + H+ + mannosylinositol phosphorylceramide D (C24) | cytoplasm | - | (CSG2 [YBR036C] and CSH1 [YBR161W]) or (CSG2 [YBR036C] and SUR1 [YPL057C]) | -
MIPC synthase | GDP-alpha-D-mannose + inositol-P-ceramide D (C26) => GDP + H+ + mannosylinositol phosphorylceramide D (C26) | cytoplasm | - | (CSG2 [YBR036C] and CSH1 [YBR161W]) or (CSG2 [YBR036C] and SUR1 [YPL057C]) | -
IPC synthase (PI (1-18:1, 2-16:1) ceramide-1 (C24)) | ceramide-1 (C24) + 1-phosphatidyl-1D-myo-inositol (1-18:1, 2-16:1) => inositol-P-ceramide A (C24) + diglyceride (1-18:1, 2-16:1) | cytoplasm | - | KEI1 [YDR367W] and AUR1 [YKL004W] | -
MIPC synthase | GDP-alpha-D-mannose + inositol-P-ceramide A (C24) => GDP + H+ + mannosylinositol phosphorylceramide A (C24) | cytoplasm | - | (CSG2 [YBR036C] and CSH1 [YBR161W]) or (CSG2 [YBR036C] and SUR1 [YPL057C]) | -
IPC synthase (PI (1-16:1, 2-18:1) ceramide-1 (C24)) | ceramide-1 (C24) + 1-phosphatidyl-1D-myo-inositol (1-16:1, 2-18:1) => inositol-P-ceramide A (C24) + diglyceride (1-16:1, 2-18:1) | cytoplasm | - | KEI1 [YDR367W] and AUR1 [YKL004W] | -
IPC synthase (PI (1-18:1, 2-18:1) ceramide-3 (C26)) | ceramide-3 (C26) + 1-phosphatidyl-1D-myo-inositol (1-18:1, 2-18:1) => inositol-P-ceramide C (C26) + diglyceride (1-18:1, 2-18:1) | cytoplasm | - | KEI1 [YDR367W] and AUR1 [YKL004W] | -
MIPC synthase | GDP-alpha-D-mannose + inositol-P-ceramide C (C26) => GDP + H+ + mannosylinositol phosphorylceramide C (C26) | cytoplasm | - | (CSG2 [YBR036C] and CSH1 [YBR161W]) or (CSG2 [YBR036C] and SUR1 [YPL057C]) | -